One subsystem of AGORA2 Salmonella enterica subsp enterica serovar Enteritidis str CDC 2010K 1559, a genome-scale metabolic model of Salmonella enterica subsp enterica serovar Enteritidis str CDC 2010K 1559, version 2.01: 6 reactions and 12 genes.

1. Oxaloacetate Decarboxylase, EC 1.1.1.38, 1.1.1.40, 4.1.1.-, 4.1.1.3
   proton + Oxaloacetate -> Carbon dioxide + Pyruvate  (cytosol)
   Genes: (SEEE1559_RS44145 or SEEE1559_RS46435) or (SEEE1559_RS46440 or SEEE1559_RS30760 or SEEE1559_RS44140) or (SEEE1559_RS30745 or SEEE1559_RS30765)

2. Propanoate:CoA ligase (AMP-forming) irreversible
   ATP + proton + Propionate -> Propinol adenylate + Diphosphate  (cytosol)
   Genes: SEEE1559_RS38845

3. Propinol Adenylate:Coa Ligase (AMP-Forming) Ec:6.2.1.17 Ec:6.2.1.1
   Propinol adenylate + Coenzyme A <-> AMP + proton + Propanoyl-CoA  (cytosol)
   Genes: SEEE1559_RS38845

4. ATP:(R)-Glycerate 3-Phosphotransferase Ec:2.7.1.31
   ATP + D-glycerate -> 3-Phospho-D-glycerate + ADP + proton  (cytosol)
   Genes: SEEE1559_RS40365 or SEEE1559_RS45390 or SEEE1559_RS24395

5. Isocitrate:NADP+ Oxidoreductase (Decarboxylating) Ec:1.1.1.42
   Isocitrate + Nicotinamide adenine dinucleotide phosphate <-> oxalatosuccinate(3-) + proton + Nicotinamide adenine dinucleotide phosphate - reduced  (cytosol)
   Genes: SEEE1559_RS33980

6. Oxalosuccinate:NADP+ Oxidoreductase (Decarboxylating) Ec:1.1.1.42
   oxalatosuccinate(3-) + proton -> 2-Oxoglutarate + Carbon dioxide  (cytosol)
   Genes: SEEE1559_RS33980

Subsystem: Unassigned